Pyrimidine catabolism in Streptococcus agalactiae CCUG 37736
Subsystem of AGORA2 Streptococcus agalactiae CCUG 37736, a genome-scale metabolic model of Streptococcus agalactiae CCUG 37736, version 2.01. It holds 12 reactions and 13 genes.

1. ATP:2-deoxy-5-hydroxymethylcytidine-5-diphosphate phosphotransferase
   2-Deoxy-5-hydroxymethylcytidine-5-diphosphate + ATP ⇌ 2-Deoxy-5-hydroxymethylcytidine-5-triphosphate + ADP  (cytosol)
   Genes: WP_000438312.1

2. dCMP deaminase irreversible
   dCMP + H2O + H+ → dUMP + Ammonium  (cytosol)
   Genes: SAG0059_RS118750

3. 5-Nucleotidase (dUMP), EC 3.1.3.5, 3.1.3.89
   dUMP + H2O → Deoxyuridine + phosphate  (cytosol)
   Genes: SAG0059_RS111305

4. dCTP aminohydrolase (dUMP-forming)
   dCTP + 2 H2O → dUMP + Ammonium + Diphosphate  (cytosol)
   Genes: SAG0059_RS117030 or WP_000526762.1

5. DUTP Diphosphatase, EC 3.6.1.-, 3.6.1.23, 3.6.1.9
   dUTP + H2O → dUMP + H+ + Diphosphate  (cytosol)
   Genes: (SAG0059_RS119730 or QOR44_RS00815 [WP_000049182.1]) or (SAG0059_RS116685 or WP_000905327.1)

6. 5-Nucleotidase (UMP), EC 3.1.3.5
   H2O + UMP → phosphate + Uridine  (cytosol)
   Genes: SAG0059_RS111305

7. Pyrimidine-Nucleoside Phosphorylase (Uracil), EC 2.4.2.2, 2.4.2.3
   phosphate + Uridine ⇌ alpha-D-Ribose 1-phosphate + uracil  (cytosol)
   Genes: SAG0059_RS118275 or SAG0059_RS111580 or udp [WP_001182060.1]

8. 5-Nucleotidase (dCMP), EC 3.1.3.5, 3.1.3.89
   dCMP + H2O → Deoxycytidine + phosphate  (cytosol)
   Genes: SAG0059_RS111305

9. Deoxycytidine Deaminase, EC 3.5.4.5
   Deoxycytidine + H2O + H+ → Deoxyuridine + Ammonium  (cytosol)
   Genes: (WP_000526762.1 or SAG0059_RS117030) or SAG0059_RS112325

10. 5-Nucleotidase (CMP), EC 3.1.3.5, 3.1.3.91
   CMP + H2O → Cytidine + phosphate  (cytosol)
   Genes: SAG0059_RS111305

11. Cytidine Deaminase, EC 3.5.4.5
   Cytidine + H2O + H+ → Ammonium + Uridine  (cytosol)
   Genes: (SAG0059_RS117030 or WP_000526762.1) or SAG0059_RS112325

12. 5-Nucleotidase (dTMP), EC 3.1.3.35, 3.1.3.5, 3.1.3.89
   dTMP + H2O → phosphate + Thymidine  (cytosol)
   Genes: SAG0059_RS111305

Genes: WP_000438312.1, SAG0059_RS117030, WP_000526762.1, SAG0059_RS112325, SAG0059_RS118750, SAG0059_RS119730, QOR44_RS00815, SAG0059_RS116685, WP_000905327.1, SAG0059_RS111305, SAG0059_RS118275, SAG0059_RS111580, udp